One subsystem of 1261060.4 (emmamglass/bacterialvaginosis_interactions), a genome-scale metabolic model of Gardnerella vaginalis JCP7672: 4 reactions and 3 genes.
The model file names no subsystems; reactions are grouped by the subsystem or pathway that their identifiers have in BiGG, VMH, KEGG or MetaCyc, so a group may be only a fragment of its pathway.
The model names genes by KEGG entries, such as clt:CM240_0372. These are probably homologs, not this organism's own genes.

1. 5-amino-6-(5-phosphoribitylamino)uracil phosphatase, EC 3.1.3.-, 3.1.3.104
   5-Amino-6--5-phosphoribitylaminouracil + H2O => 4--1-D-Ribitylamino-5-aminouracil + Phosphate  (cytosol)
   Genes: clt:CM240_0372

2. ATP:riboflavin 5'-phosphotransferase, EC 2.7.1.26
   Riboflavin + ATP <=> ADP + FMN  (cytosol)
   Genes: gvh:HMPREF9231_1208 or sbr:SY1_23010

3. ATP:FMN adenylyltransferase, EC 2.7.7.2
   ATP + FMN => FAD + PPi  (cytosol)
   Genes: gvh:HMPREF9231_1208 or sbr:SY1_23010

4. FAD nucleotidohydrolase, EC 3.6.1.18, 3.6.1.9
   FAD + H2O => FMN + AMP + 2 H+  (cytosol)

Genes: clt:CM240_0372, gvh:HMPREF9231_1208, sbr:SY1_23010

Subsystem: Riboflavin metabolism